One subsystem of filtered-Reactions.tbl (DriesClose/Validation-PaRMMoSaHN), a genome-scale metabolic model of an organism or community that the file does not name: 4 reactions and 7 genes.

- H+ + H2CO3 ⇌ H2O + CO2 in the cytosol. carbonate hydro-lyase (carbon-dioxide-forming) (EC 4.2.1.1), encoded by HFBJIN_15515 and HFBJIN_15540 and HFBJIN_15545.
- Acetyl-CoA + carboxybiotin → Malonyl-CoA + BIOT in the cytosol. Acetyl-CoA carbon-dioxide ligase (EC 2.1.3.15), encoded by HFBJIN_05850.
- ATP + H2CO3 + Holo-[carboxylase] → Phosphate + H+ + ADP + Carboxybiotin-carboxyl-carrier protein in the cytosol. biotin-carboxyl-carrier-protein:carbon-dioxide ligase (ADP-forming) (EC 6.3.4.14), encoded by HFBJIN_05845 or HFBJIN_14235 or HFBJIN_25400.
- Acetyl-CoA + Carboxybiotin-carboxyl-carrier protein → Malonyl-CoA + Holo-[carboxylase] in the cytosol. Acetyl-CoA:carbon-dioxide ligase (ADP-forming) (EC 2.1.3.15), encoded by HFBJIN_05850.

Subsystem: glyoxylate assimilation